One subsystem of Path2Models BMID000000140381, a genome-scale metabolic model of Leptothrix cholodnii (strain ATCC 51168 / LMG 8142 / SP-6): 6 reactions and 16 genes.
The model assigns no subsystems; reactions are grouped by the KEGG pathway of their KEGG reaction, so a group may be only a fragment of its pathway. Arrows are two-way because the pipeline did not curate directions.

1. L-glutamate:NAD+ oxidoreductase (deaminating), EC 1.4.1.2, 1.4.1.3, 1.4.1.4
   H2O + NAD(+) + L-glutamate ⇌ H(+) + NADH(2-) + NH4(+) + 2-oxoglutarate  (intracellular)
   Genes: Lcho_2684 or Lcho_1626 or Lcho_3395 or Lcho_3396 or MetaCyc_GHYL_2728_MONOMER

2. Taurine, 2-oxoglutarate:O2 oxidoreductase (sulfite-forming), EC 1.14.11.17
   CO(2) + ammonioacetaldehyde + succinate(2-) + HSO(3)(-) ⇌ 2-oxoglutarate + taurine + dioxygen  (intracellular)
   Genes: Lcho_2175 or MetaCyc_GHYL_2209_MONOMER

3. (5-L-glutamyl)-peptide:taurine 5-glutamyltransferase, EC 2.3.2.2
   taurine + (5-L-Glutamyl)-peptide ⇌ a peptide + 5-Glutamyl-taurine  (intracellular)
   Genes: Lcho_2560 or Lcho_3809 or Lcho_4355

4. L-Alanine:NAD+ oxidoreductase (deaminating), EC 1.4.1.1
   H2O + L-alanine zwitterion + NAD(+) ⇌ H(+) + NADH(2-) + NH4(+) + pyruvate  (intracellular)
   Genes: Lcho_2026

5. ATP:acetate phosphotransferase, EC 2.7.2.1, 2.7.2.15
   acetyl phosphate(2-) + ADP ⇌ acetate + ATP  (intracellular)
   Genes: Lcho_0560 or Lcho_2798 or MetaCyc_GHYL_565_MONOMER or MetaCyc_GHYL_2843_MONOMER

6. acetyl-CoA:phosphate acetyltransferase, EC 2.3.1.8
   CoA + acetyl phosphate(2-) ⇌ acetyl-CoA(4-) + phosphate  (intracellular)
   Genes: MetaCyc_GHYL_2842_MONOMER

Subsystem: Taurine and hypotaurine metabolism